Homologous recombination - Salmonella enterica subsp. enterica serovar Agona 24249
KEGG pathway sens03440
Organism: Salmonella enterica subsp. enterica serovar Agona 24249 (Prokaryotes > Bacteria > Enterobacteria > Salmonella)
Projected from a reference pathway through KEGG orthologs, so not all of it need apply to this organism.
Class: Genetic Information Processing > Replication and repair

Homologous recombination (HR) is essential for the accurate repair of DNA double-strand breaks (DSBs), potentially lethal lesions. HR takes place in the late S-G2 phase of the cell cycle and involves the generation of a single-stranded region of DNA, followed by strand invasion, formation of a Holliday junction, DNA synthesis using the intact strand as a template, branch migration and resolution. It is investigated that RecA/Rad51 family proteins play a central role. The breast cancer susceptibility protein Brca2 and the RecQ helicase BLM (Bloom syndrome mutated) are tumor suppressors that maintain genome integrity, at least in part, through HR.

Genes:
* Q786_14720: ssDNA exonuclease RecJ [K07462; EC 3.1.-.-]
* Q786_20880: single-stranded DNA-binding protein [K03111]
* recF (Q786_18805): recombinase F [K03629]
* recO (Q786_12765): DNA repair protein RecO [K03584]
* recR (Q786_02395): recombinase RecR [K06187]
* recA (Q786_13600): recombinase RecA [K03553]
* Q786_19605: DNA polymerase I [K02335; EC 2.7.7.7]
* ruvA (Q786_05725): Holliday junction DNA helicase RuvA [K03550]
* ruvB (Q786_05730): Holliday junction DNA helicase RuvB [K03551; EC 5.6.2.4]
* ruvC (Q786_05710): Holliday junction resolvase [K01159; EC 3.1.21.10]
* Q786_18310: ATP-dependent DNA helicase RecG [K03655; EC 5.6.2.4]
* recB (Q786_14475): exonuclease V subunit beta [K03582; EC 3.1.11.5]
* recC (Q786_14485): exonuclease V subunit gamma [K03583; EC 3.1.11.5]
* recD (Q786_14470): exonuclease V subunit alpha [K03581; EC 3.1.11.5]
* dnaE (Q786_01215): DNA polymerase III subunit alpha [K02337; EC 2.7.7.7]
* Q786_18810: DNA polymerase III subunit beta [K02338; EC 2.7.7.7]
* Q786_02385: DNA polymerase III subunits gamma and tau [K02343; EC 2.7.7.7]
* holA (Q786_03165): DNA polymerase III subunit delta [K02340; EC 2.7.7.7]
* Q786_09255: DNA polymerase III subunit delta' [K02341; EC 2.7.7.7]
* Q786_01380: DNA polymerase III subunit epsilon [K02342; EC 2.7.7.7]
* Q786_05825: DNA polymerase III subunit theta [K02345; EC 2.7.7.7]
* Q786_22055: DNA polymerase III subunit chi [K02339; EC 2.7.7.7]
* Q786_20105: primosome assembly protein PriA [K04066; EC 5.6.2.4]
* Q786_21635: primosomal replication protein N [K02686]
* Q786_02370: primosomal replication protein N'' [K04067]
* Q786_22505: primosomal protein DnaI [K02317]
